Biosynthesis of various plant secondary metabolites - Polaribacter sp. ALD11
KEGG pathway poa00999
Organism: Polaribacter sp. ALD11 (Prokaryotes > Bacteria > Bacteroidota > Polaribacter)
The steps and any description are KEGG's general ones. This genome's genes are matched to them by orthology.
Only part of this genome's gene assignments is listed here.
Class: Metabolism > Biosynthesis of other secondary metabolites

Reactions
- L-Methionine => S-Adenosyl-L-methionine. Orthophosphate + Diphosphate + S-Adenosyl-L-methionine <=> ATP + L-Methionine + H2O (R00177, EC 2.5.1.6). Catalysed by S-adenosylmethionine synthetase: CW731_13050.
